Pathway: Valine, leucine and isoleucine biosynthesis - Bifidobacterium longum BXY01
KEGG pathway blx00290
Organism: Bifidobacterium longum BXY01 (Prokaryotes > Bacteria > Actinomycetota > Bifidobacterium)
Derived from the reference map by orthology, which does not show that the pathway is active here.
Class: Metabolism > Amino acid metabolism

Valine/isoleucine biosynthesis, pyruvate => valine / 2-oxobutanoate => isoleucine (module M00019, complete in this genome):
Step 1: Pyruvate => (S)-2-Acetolactate. (S)-2-Acetolactate + CO2 <=> 2 Pyruvate (R00226, EC 2.2.1.6). Catalysed by acetolactate synthase I/II/III large subunit: GS08_01955; acetolactate synthase I/III small subunit: GS08_01950.
Step 2: (S)-2-Acetolactate <=> 3-Hydroxy-3-methyl-2-oxobutanoic acid (R05071, EC 1.1.1.86). Catalysed by ketol-acid reductoisomerase: GS08_00565, GS08_00570, GS08_00650.
Step 3: 3-Hydroxy-3-methyl-2-oxobutanoic acid <=> (R)-2,3-Dihydroxy-3-methylbutanoate. (R)-2,3-Dihydroxy-3-methylbutanoate + NADP+ <=> 3-Hydroxy-3-methyl-2-oxobutanoic acid + NADPH + H+ (R04440, EC 1.1.1.86). Catalysed by ketol-acid reductoisomerase: GS08_00565, GS08_00570, GS08_00650.
  Alternative to steps 2-3: (S)-2-Acetolactate => (R)-2,3-Dihydroxy-3-methylbutanoate. (R)-2,3-Dihydroxy-3-methylbutanoate + NADP+ <=> (S)-2-Acetolactate + NADPH + H+ (R04439, EC 1.1.1.86). Catalysed by ketol-acid reductoisomerase: GS08_00565, GS08_00570, GS08_00650.
Step 4: (R)-2,3-Dihydroxy-3-methylbutanoate => 3-Methyl-2-oxobutanoic acid. (R)-2,3-Dihydroxy-3-methylbutanoate <=> 3-Methyl-2-oxobutanoic acid + H2O (R04441, EC 4.2.1.9). Catalysed by dihydroxy-acid dehydratase: GS08_07795.
Step 5: 3-Methyl-2-oxobutanoic acid => L-Valine. L-Valine + 2-Oxoglutarate <=> 3-Methyl-2-oxobutanoic acid + L-Glutamate (R01214, EC 2.6.1.42). Catalysed by branched-chain amino acid aminotransferase: GS08_04655.
Step 6: New starting compound: 2-Oxobutanoate => (S)-2-Aceto-2-hydroxybutanoate. Pyruvate + 2-Oxobutanoate <=> (S)-2-Aceto-2-hydroxybutanoate + CO2 (R08648, EC 2.2.1.6). Catalysed by acetolactate synthase I/II/III large subunit: GS08_01955; acetolactate synthase I/III small subunit: GS08_01950.
Step 7: (S)-2-Aceto-2-hydroxybutanoate <=> (R)-3-Hydroxy-3-methyl-2-oxopentanoate (R05069, EC 1.1.1.86). Catalysed by ketol-acid reductoisomerase: GS08_00565, GS08_00570, GS08_00650.
Step 8: (R)-3-Hydroxy-3-methyl-2-oxopentanoate <=> (R)-2,3-Dihydroxy-3-methylpentanoate. (R)-2,3-Dihydroxy-3-methylpentanoate + NADP+ <=> (R)-3-Hydroxy-3-methyl-2-oxopentanoate + NADPH + H+ (R05068, EC 1.1.1.86). Catalysed by ketol-acid reductoisomerase: GS08_00565, GS08_00570, GS08_00650.
Step 9: (R)-2,3-Dihydroxy-3-methylpentanoate => (S)-3-Methyl-2-oxopentanoic acid. (R)-2,3-Dihydroxy-3-methylpentanoate <=> (S)-3-Methyl-2-oxopentanoic acid + H2O (R05070, EC 4.2.1.9). Catalysed by dihydroxy-acid dehydratase: GS08_07795.
Step 10: (S)-3-Methyl-2-oxopentanoic acid => L-Isoleucine. L-Isoleucine + 2-Oxoglutarate <=> (S)-3-Methyl-2-oxopentanoic acid + L-Glutamate (R02199, EC 2.6.1.42). Catalysed by branched-chain amino acid aminotransferase: GS08_04655.

Leucine biosynthesis, 2-oxoisovalerate => 2-oxoisocaproate (module M00432, complete in this genome):
Step 1: 3-Methyl-2-oxobutanoic acid + Acetyl-CoA => alpha-Isopropylmalate. alpha-Isopropylmalate + CoA <=> Acetyl-CoA + 3-Methyl-2-oxobutanoic acid + H2O (R01213, EC 2.3.3.13). Catalysed by 2-isopropylmalate synthase: GS08_00805.
Step 2: alpha-Isopropylmalate <=> (2R,3S)-3-Isopropylmalate. alpha-Isopropylmalate <=> 2-Isopropylmaleate + H2O (R03968, EC 4.2.1.33). Catalysed by 3-isopropylmalate/(R)-2-methylmalate dehydratase large subunit: GS08_09615; 3-isopropylmalate/(R)-2-methylmalate dehydratase small subunit: GS08_09610. Then: (2R,3S)-3-Isopropylmalate <=> 2-Isopropylmaleate + H2O (R04001, EC 4.2.1.33). Catalysed by 3-isopropylmalate/(R)-2-methylmalate dehydratase large subunit: GS08_09615; 3-isopropylmalate/(R)-2-methylmalate dehydratase small subunit: GS08_09610.
Step 3: (2R,3S)-3-Isopropylmalate => 4-Methyl-2-oxopentanoate. (2R,3S)-3-Isopropylmalate + NAD+ <=> (2S)-2-Isopropyl-3-oxosuccinate + NADH + H+ (R04426, EC 1.1.1.85). Catalysed by 3-isopropylmalate dehydrogenase: GS08_02335. Then: 4-Methyl-2-oxopentanoate + CO2 <=> (2S)-2-Isopropyl-3-oxosuccinate (R01652). Non-enzymatic.

Isoleucine biosynthesis, pyruvate => 2-oxobutanoate (module M00535, partly present):
Step 1: Pyruvate => (R)-2-Methylmalate. Reaction R07399. No gene is listed for this step.
Step 2: (R)-2-Methylmalate => 2-Methylmaleate. (R)-2-Methylmalate <=> 2-Methylmaleate + H2O (R03896, EC 4.2.1.35). Catalysed by 3-isopropylmalate/(R)-2-methylmalate dehydratase large subunit: GS08_09615; 3-isopropylmalate/(R)-2-methylmalate dehydratase small subunit: GS08_09610.
Step 3: 2-Methylmaleate => D-erythro-3-Methylmalate. 2-Methylmaleate + H2O <=> D-erythro-3-Methylmalate (R03898, EC 4.2.1.35). Catalysed by 3-isopropylmalate/(R)-2-methylmalate dehydratase large subunit: GS08_09615; 3-isopropylmalate/(R)-2-methylmalate dehydratase small subunit: GS08_09610.
Step 4: D-erythro-3-Methylmalate => 2-Oxobutanoate. 2-Oxobutanoate + CO2 + NADH + H+ <=> D-erythro-3-Methylmalate + NAD+ (R00994, EC 1.1.1.85). Catalysed by 3-isopropylmalate dehydrogenase: GS08_02335.

Further reactions:
  L-Threonine => 2-Oxobutanoate. L-Threonine <=> 2-Oxobutanoate + Ammonia (R00996, EC 4.3.1.19). Catalysed by threonine dehydratase: GS08_10305.
  3-Methyl-2-oxobutanoic acid <=> L-Valine. L-Valine + Pyruvate <=> 3-Methyl-2-oxobutanoic acid + L-Alanine (R01215, EC 2.6.1.66). Catalysed by alanine-synthesizing transaminase: GS08_05545.
  L-Leucine <=> 4-Methyl-2-oxopentanoate. L-Leucine + 2-Oxoglutarate <=> 4-Methyl-2-oxopentanoate + L-Glutamate (R01090, EC 2.6.1.42). Catalysed by branched-chain amino acid aminotransferase: GS08_04655.

Modules complete in this genome:
  Valine/isoleucine biosynthesis, pyruvate => valine / 2-oxobutanoate => isoleucine (M00019)
  Isoleucine biosynthesis, threonine => 2-oxobutanoate => isoleucine (M00570)
  Leucine biosynthesis, 2-oxoisovalerate => 2-oxoisocaproate (M00432)
